SRR9274663.asm1 (Gibbons-Lab/2021_microbiome_course_data): One carbon pool by folate
Organism: an organism or community that the file does not name
3 reactions and 4 genes.
The model file names no subsystems; reactions are grouped by the subsystem or pathway that their identifiers have in BiGG, VMH, KEGG or MetaCyc, so a group may be only a fragment of its pathway.

1. Dihydrofolate reductase (NAD+) (DHFR2i), EC 1.5.1.3
   7,8-Dihydrofolate + H+ + NADH => NAD+ + 5,6,7,8-Tetrahydrofolate  (cytosol)
   Genes: k141_33_242

2. Glycine cleavage complex (GCCb), EC 2.1.2.10
   S Aminomethyldihydrolipoylprotein CH6NS2X + 5,6,7,8-Tetrahydrofolate => Dihydrolipolprotein H2S2X + 5,10-Methylenetetrahydrofolate + Ammonium  (cytosol)
   Genes: k141_15_28 or (k141_15_28 and k141_61_127)

3. FGFT_1
   N1-(5-Phospho-D-ribosyl)glycinamide + H2O + 5,10-Methenyltetrahydrofolate => N2-Formyl-N1-(5-phospho-D-ribosyl)glycinamide + 2 H+ + 5,6,7,8-Tetrahydrofolate  (cytosol)
   Genes: k141_141_152